ecModel_batch (SysBioChalmers/EnzymeConstrained_humanModels): Fructose and mannose metabolism
Organism: Homo sapiens
43 reactions and 20 genes.

1. (arm)
   ATP + mannose => pmet_HMR_4490  (cytosol)
   Genes: HK1 or HK2

2. (No1)
   4.4587e-06 prot_P19367 [extracellular] + pmet_HMR_4490 [cytosol] => ADP [cytosol] + H+ [cytosol] + mannose-6-phosphate [cytosol]
   Genes: HK1

3. (arm)
   mannose-6-phosphate => pmet_HMR_4385  (cytosol)
   Genes: POLR3H or PMM1 or ENSG00000140650

4. (No1)
   pmet_HMR_4385 [cytosol] + 6.3131e-05 prot_Q9Y535 [extracellular] => mannose-1-phosphate [cytosol]
   Genes: POLR3H

5. (arm)
   GDP + H+ + mannose-1-phosphate => pmet_HMR_4386  (cytosol)
   Genes: GMPPA or RNF123 or GMPPB

6. (No1)
   pmet_HMR_4386 [cytosol] + 1.418e-06 prot_Q96IJ6 [extracellular] => GDP-mannose [cytosol] + Pi [cytosol]
   Genes: GMPPA

7. (No1)
   GDP-mannose [cytosol] + 0.00034722 prot_O60547 [extracellular] => GDP-4-dehydro-6-deoxy-D-mannose [cytosol] + H2O [cytosol]
   Genes: GMDS

8. (No1)
   GDP-4-dehydro-6-deoxy-D-mannose [cytosol] + H+ [cytosol] + NADH [cytosol] + 0.00037037 prot_Q13630 [extracellular] => GDP-L-fucose [cytosol] + NAD+ [cytosol]
   Genes: GFUS

9. (No1)
   GDP-L-fucose [cytosol] + PPi [cytosol] + 7.716e-05 prot_O14772 [extracellular] => GTP [cytosol] + H+ [cytosol] + L-fucose-1-phosphate [cytosol]
   Genes: FPGT

10. (reversible) (No1)
   GTP [cytosol] + H+ [cytosol] + L-fucose-1-phosphate [cytosol] + 0.00011111 prot_O14772 [extracellular] => GDP-L-fucose [cytosol] + PPi [cytosol]
   Genes: FPGT

11. (reversible) (No1)
   ADP [cytosol] + H+ [cytosol] + L-fucose-1-phosphate [cytosol] + 0.00073099 prot_Q8N0W3 [extracellular] => 6-deoxy-L-galactose [cytosol] + ATP [cytosol]
   Genes: FCSK

12. (No1)
   6-deoxy-L-galactose [cytosol] + ATP [cytosol] + 0.00073099 prot_Q8N0W3 [extracellular] => ADP [cytosol] + H+ [cytosol] + L-fucose-1-phosphate [cytosol]
   Genes: FCSK

13. (No1)
   GDP-4-dehydro-6-deoxy-D-mannose [cytosol] + H+ [cytosol] + NADPH [cytosol] + 0.00037037 prot_Q13630 [extracellular] => GDP-L-fucose [cytosol] + NADP+ [cytosol]
   Genes: GFUS

14. (No2)
   pmet_HMR_4386 [cytosol] + 2.4155e-07 prot_Q5XPI4 [extracellular] => GDP-mannose [cytosol] + Pi [cytosol]
   Genes: RNF123

15. (No3)
   pmet_HMR_4386 [cytosol] + 1.418e-06 prot_Q9Y5P6 [extracellular] => GDP-mannose [cytosol] + Pi [cytosol]
   Genes: GMPPB

16. (arm)
   GTP + H+ + mannose-1-phosphate => pmet_HMR_4387  (cytosol)
   Genes: GMPPA or GMPPB

17. (No1)
   1.418e-06 prot_Q96IJ6 [extracellular] + pmet_HMR_4387 [cytosol] => GDP-mannose [cytosol] + PPi [cytosol]
   Genes: GMPPA

18. (No2)
   1.418e-06 prot_Q9Y5P6 [extracellular] + pmet_HMR_4387 [cytosol] => GDP-mannose [cytosol] + PPi [cytosol]
   Genes: GMPPB

19. (No2)
   pmet_HMR_4385 [cytosol] + 6.3131e-05 prot_Q92871 [extracellular] => mannose-1-phosphate [cytosol]
   Genes: PMM1

20. (No3)
   pmet_HMR_4385 [cytosol] + 6.3131e-05 prot_O15305 [extracellular] => mannose-1-phosphate [cytosol]
   Genes: ENSG00000140650

21. (reversible) (No1)
   mannose-6-phosphate [cytosol] + 9.2593e-05 prot_P34949 [extracellular] => fructose-6-phosphate [cytosol]
   Genes: MPI

22. (arm)
   ATP + fructose-6-phosphate => pmet_HMR_4297  (cytosol)
   Genes: PFKFB4 or PFKFB2 or PFKFB3

23. (No1)
   pmet_HMR_4297 [cytosol] + 0.0019841 prot_Q16877 [extracellular] => ADP [cytosol] + fructose-2,6-bisphosphate [cytosol] + H+ [cytosol]
   Genes: PFKFB4

24. (arm)
   fructose-2,6-bisphosphate + H2O => pmet_HMR_4706  (cytosol)
   Genes: TIGAR or PFKFB4 or PFKFB2 or PFKFB3

25. (No1)
   pmet_HMR_4706 [cytosol] + 0.0027778 prot_Q9NQ88 [extracellular] => fructose-6-phosphate [cytosol] + Pi [cytosol]
   Genes: TIGAR

26. (No1)
   fructose-6-phosphate [cytosol] + 9.2593e-05 prot_P34949 [extracellular] => mannose-6-phosphate [cytosol]
   Genes: MPI

27. (No2)
   0.00062143 prot_Q16877 [extracellular] + pmet_HMR_4706 [cytosol] => fructose-6-phosphate [cytosol] + Pi [cytosol]
   Genes: PFKFB4

28. (No3)
   0.00062143 prot_O60825 [extracellular] + pmet_HMR_4706 [cytosol] => fructose-6-phosphate [cytosol] + Pi [cytosol]
   Genes: PFKFB2

29. (No4)
   0.00062143 prot_Q16875 [extracellular] + pmet_HMR_4706 [cytosol] => fructose-6-phosphate [cytosol] + Pi [cytosol]
   Genes: PFKFB3

30. (No2)
   pmet_HMR_4297 [cytosol] + 0.0019841 prot_O60825 [extracellular] => ADP [cytosol] + fructose-2,6-bisphosphate [cytosol] + H+ [cytosol]
   Genes: PFKFB2

31. (No3)
   pmet_HMR_4297 [cytosol] + 0.0019841 prot_Q16875 [extracellular] => ADP [cytosol] + fructose-2,6-bisphosphate [cytosol] + H+ [cytosol]
   Genes: PFKFB3

32. (No2)
   4.4587e-06 prot_P52789 [extracellular] + pmet_HMR_4490 [cytosol] => ADP [cytosol] + H+ [cytosol] + mannose-6-phosphate [cytosol]
   Genes: HK2

33. (No1)
   D-glucitol [cytosol] + NAD+ [cytosol] + 0.00010288 prot_Q00796 [extracellular] => fructose [cytosol] + H+ [cytosol] + NADH [cytosol]
   Genes: SORD

34. (arm)
   ATP + fructose => pmet_HMR_4319  (cytosol)
   Genes: HK1 or HK2

35. (No1)
   4.4587e-06 prot_P19367 [extracellular] + pmet_HMR_4319 [cytosol] => ADP [cytosol] + fructose-6-phosphate [cytosol] + H+ [cytosol]
   Genes: HK1

36. (No2)
   4.4587e-06 prot_P52789 [extracellular] + pmet_HMR_4319 [cytosol] => ADP [cytosol] + fructose-6-phosphate [cytosol] + H+ [cytosol]
   Genes: HK2

37. (reversible) (No1)
   fructose [cytosol] + H+ [cytosol] + NADH [cytosol] + 1.4111e-05 prot_Q00796 [extracellular] => D-glucitol [cytosol] + NAD+ [cytosol]
   Genes: SORD

38. (arm)
   D-glucitol + NADP+ => pmet_HMR_4316  (cytosol)
   Genes: AKR1B1 or AKR1B10

39. (No1)
   1.9425e-06 prot_P15121 [extracellular] + pmet_HMR_4316 [cytosol] => glucose [cytosol] + H+ [cytosol] + NADPH [cytosol]
   Genes: AKR1B1

40. (reversible) (arm)
   glucose + H+ + NADPH => pmet_HMR_4316_REV  (cytosol)
   Genes: AKR1B1 or AKR1B10

41. (reversible) (No1)
   1.9425e-06 prot_P15121 [extracellular] + pmet_HMR_4316_REV [cytosol] => D-glucitol [cytosol] + NADP+ [cytosol]
   Genes: AKR1B1

42. (reversible) (No2)
   1.5518e-06 prot_O60218 [extracellular] + pmet_HMR_4316_REV [cytosol] => D-glucitol [cytosol] + NADP+ [cytosol]
   Genes: AKR1B10

43. (No2)
   1.1067e-06 prot_O60218 [extracellular] + pmet_HMR_4316 [cytosol] => glucose [cytosol] + H+ [cytosol] + NADPH [cytosol]
   Genes: AKR1B10

Genes: PFKFB4, PFKFB2, PFKFB3, SORD, AKR1B1, AKR1B10, HK1, HK2, MPI, POLR3H, PMM1, ENSG00000140650, GMPPA, RNF123, GMPPB, GMDS, GFUS, FPGT, FCSK, TIGAR